One subsystem of 1218108.3 (emmamglass/ProbioticsAndWomensHealth), a genome-scale metabolic model of Empedobacter brevis NBRC 14943 = ATCC 43319: 8 reactions and 12 genes.
The model file names no subsystems; reactions are grouped by the subsystem or pathway that their identifiers have in BiGG, VMH, KEGG or MetaCyc, so a group may be only a fragment of its pathway.
The model names genes by KEGG entries, such as efal:FH779_07410. These are probably homologs, not this organism's own genes.

- 2 3-Hydroxyanthranilate + 4 O2 -> 2 H+ + 2 O2- + Cinnavalininate + 2 H2O2 in the cytosol. Hydorogen-peroxide:hydrogen-peroxide oxidoreductase (EC 1.11.1.21, 1.11.1.6), encoded by efal:FH779_07410 or ebv:F0358_00250 or ebv:F0358_12405.
- 5-Hydroxyindoleacetaldehyde + H2O + NAD <-> 5-Hydroxyindoleacetate + NADH + 2 H+ in the cytosol. 5-Hydroxyindoleacetaldehyde:NAD+ oxidoreductase (EC 1.2.1.3), encoded by elb:VO54_01072 or sld:T261_0279 or ebv:F0358_13815 or ebv:F0358_11790 or chk:D4L85_31480.
- Indoleacetaldehyde + H2O + NAD <-> Indoleacetate + NADH + 2 H+ in the cytosol. Indole-3-acetaldehyde:NAD+ oxidoreductase (EC 1.2.1.3), encoded by elb:VO54_01072 or sld:T261_0279 or ebv:F0358_13815 or ebv:F0358_11790 or chk:D4L85_31480.
- Indole-3-acetamide + H2O -> NH3 + Indoleacetate in the cytosol. Indole Acetamide Hydrolase (EC 3.5.1.4), encoded by fbt:D770_25305 or lagg:B0E33_10030.
- NAD + CoA + 2-Oxoadipate <-> NADH + CO2 + Glutaryl-CoA in the cytosol. 2-Oxoadipate Dehydrogenase Complex (EC 1.2.4.2, 1.8.1.4, 2.3.1.61), encoded by ebv:F0358_00020.
- N-Formylkynurenine + H2O <-> L-Kynurenine + Formate + H+ in the cytosol. Arylformamidase (EC 3.5.1.9), encoded by atn:FM020_10955.
- 5-Hydroxy-N-formylkynurenine + H2O <-> 5-Hydroxykynurenine + Formate + H+ in the cytosol. Aryl-formylamine amidohydrolase (EC 3.5.1.9), encoded by atn:FM020_10955.
- Formylanthranilate + H2O <-> Formate + H+ + Anthranilate in the cytosol. N-Formylanthranilate amidohydrolase (EC 3.5.1.9), encoded by atn:FM020_10955.

Subsystem: Tryptophan metabolism